Generated by homology with MetaCyc database (JunGeng/Microbiota-D3): pyrimidine deoxyribonucleotides de novo biosynthesis IV
Organism: Streptococcus anginosus C238
3 reactions and 2 genes.

- ATP + dTMP => ADP + dTDP in the system. thymidylate kinase;dTMP kinase (EC 2.7.4.12, 2.7.4.13, 2.7.4.9), encoded by WP_003034335.1. Rhea 13518; KEGG R02094.
- ATP + dTDP => ADP + dTTP in the system. dTDP kinase (EC 2.7.4.6), encoded by WP_003035659.1. Rhea 27683; KEGG R02093.
- ATP + dCDP => ADP + dCTP in the system. dCDP kinase (EC 2.7.4.6), encoded by WP_003035659.1. Rhea 27679; KEGG R02326.